Cardiolipin Biosynthesis CL(11:0/a-13:0/19:0/23:0) (SMP0612007)

Organism: Rattus norvegicus
Category: Metabolite Pathway / Metabolic
Propagated by homology from SMP0185795

Summary
Cardiolipin (CL) is an important component of the inner mitochondrial membrane where it constitutes about 20% of the total lipid composition. It is essential for the optimal function of numerous enzymes that are involved in mitochondrial energy metabolism (Wikipedia). Cardiolipin biosynthesis occurs mainly in the mitochondria, but there also exists an alternative synthesis route for CDP-diacylglycerol that takes place in the endoplasmic reticulum. This second route may supplement this pathway. All membrane-localized enzymes are coloured dark green in the image. First, dihydroxyacetone phosphate (or glycerone phosphate) from glycolysis is used by the cytosolic enzyme glycerol-3-phosphate dehydrogenase [NAD(+)] to synthesize sn-glycerol 3-phosphate. Second, the mitochondrial outer membrane enzyme glycerol-3-phosphate acyltransferase esterifies an acyl-group to the sn-1 position of sn-glycerol 3-phosphate to form 1-acyl-sn-glycerol 3-phosphate (lysophosphatidic acid or LPA). Third, the enzyme 1-acyl-sn-glycerol-3-phosphate acyltransferase converts LPA into phosphatidic acid (PA or 1,2-diacyl-sn-glycerol 3-phosphate) by esterifying an acyl-group to the sn-2 position of the glycerol backbone. PA is then transferred to the inner mitochondrial membrane to continue cardiolipin synthesis. Fourth, magnesium-dependent phosphatidate cytidylyltransferase catalyzes the conversion of PA into CDP-diacylglycerol. Fifth, CDP-diacylglycerol--glycerol-3-phosphate 3-phosphatidyltransferase synthesizes phosphatidylglycerophosphate (PGP). Sixth, phosphatidylglycerophosphatase and protein-tyrosine phosphatase dephosphorylates PGP to form phosphatidylglycerol (PG). Last, cardiolipin synthase catalyzes the synthesis of cardiolipin by transferring a phosphatidyl group from a second CDP-diacylglycerol to PG. It requires a divalent metal cation cofactor.

References
PMID 15057822, PMID 22673903, PMID 15489334, PMID 15632090